Cardiolipin Biosynthesis CL(i-15:0/17:0/i-18:0/i-18:0) (SMP0237754, PW239500)

Organism: Homo sapiens
Category: Metabolite Pathway / Metabolic

Description
Cardiolipin (CL) is an important component of the inner mitochondrial membrane where it constitutes about 20% of the total lipid composition. It is essential for the optimal function of numerous enzymes that are involved in mitochondrial energy metabolism (Wikipedia). Cardiolipin biosynthesis occurs mainly in the mitochondria, but there also exists an alternative synthesis route for CDP-diacylglycerol that takes place in the endoplasmic reticulum. This second route may supplement this pathway. All membrane-localized enzymes are coloured dark green in the image. First, dihydroxyacetone phosphate (or glycerone phosphate) from glycolysis is used by the cytosolic enzyme glycerol-3-phosphate dehydrogenase [NAD(+)] to synthesize sn-glycerol 3-phosphate. Second, the mitochondrial outer membrane enzyme glycerol-3-phosphate acyltransferase esterifies an acyl-group to the sn-1 position of sn-glycerol 3-phosphate to form 1-acyl-sn-glycerol 3-phosphate (lysophosphatidic acid or LPA). Third, the enzyme 1-acyl-sn-glycerol-3-phosphate acyltransferase converts LPA into phosphatidic acid (PA or 1,2-diacyl-sn-glycerol 3-phosphate) by esterifying an acyl-group to the sn-2 position of the glycerol backbone. PA is then transferred to the inner mitochondrial membrane to continue cardiolipin synthesis. Fourth, magnesium-dependent phosphatidate cytidylyltransferase catalyzes the conversion of PA into CDP-diacylglycerol. Fifth, CDP-diacylglycerol--glycerol-3-phosphate 3-phosphatidyltransferase synthesizes phosphatidylglycerophosphate (PGP). Sixth, phosphatidylglycerophosphatase and protein-tyrosine phosphatase dephosphorylates PGP to form phosphatidylglycerol (PG). Last, cardiolipin synthase catalyzes the synthesis of cardiolipin by transferring a phosphatidyl group from a second CDP-diacylglycerol to PG. It requires a divalent metal cation cofactor.

Reactions among these elements
1. Dihydroxyacetone phosphate + NADH => Glycerol 3-phosphate + NAD; catalysed by Glycerol-3-phosphate dehydrogenase [NAD(+)], cytoplasmic (GPD1)
2. Isopentadecanoyl-CoA + Glycerol 3-phosphate => Coenzyme A + LysoPA(i-15:0/0:0); catalysed by Glycerol-3-phosphate acyltransferase

Proteins
Glycerol-3-phosphate dehydrogenase [NAD(+)], cytoplasmic (GPD1, P21695); 1-Acyl-sn-glycerol-3-phosphate acyltransferase epsilon (AGPAT5, Q9NUQ2); Phosphatidate cytidylyltransferase 2 (CDS2, O95674); CDP-diacylglycerol--glycerol-3-phosphate 3-phosphatidyltransferase, mitochondrial (PGS1, Q32NB8); Phosphatidylglycerophosphatase and protein-tyrosine phosphatase 1 (PTPMT1, Q8WUK0); Cardiolipin synthase (CRLS1, Q9UJA2); Glycerol-3-phosphate acyltransferase

Genes in the diagram
GPAM

Metabolites
CDP-DG(i-18:0/i-18:0); Coenzyme A; Cytidine monophosphate; Cytidine triphosphate; Dihydroxyacetone phosphate; Glycerol 3-phosphate; Heptadecanoyl-CoA; Hydrogen Ion; Isopentadecanoyl-CoA; LysoPA(i-15:0/0:0); NAD; NADH; PG(16:0/16:0); Phosphate; Pyrophosphate; Water

References
PMID 16678169, PMID 21173190, PMID 22409430, PMID 16460752, PMID 24549054, PMID 7772607, PMID 14702039, PMID 17974005